The Consensus Genome-Scale Metabolic Model of Yeast (hongzhonglu/digital_cell_course): Nicotinate and nicotinamide metabolism
Organism: Saccharomyces cerevisiae S288C
26 reactions and 24 genes.

reaction | equation | compartment | EC | gene rule | PMID
5'-nucleotidase (CMP) | CMP + H2O -> cytidine + phosphate | cytoplasm | 3.1.3.- | PHM8 [YER037W] or SDT1 [YGL224C] | 11934891, 23670538
5'-nucleotidase (IMP) | H2O + IMP -> inosine + phosphate | cytoplasm | 3.1.3.99 | ISN1 [YOR155C] | 12735798
inosine phosphorylase | inosine + phosphate <-> alpha-D-ribose 1-phosphate(2-) + hypoxanthine | cytoplasm | 2.4.2.1 | PNP1 [YLR209C] | 23670538
guanosine phosphorylase | guanosine + phosphate <-> alpha-D-ribose 1-phosphate(2-) + guanine | cytoplasm | 2.4.2.1 | PNP1 [YLR209C] | 23670538
5'-nucleotidase (UMP) | H2O + UMP -> phosphate + uridine | cytoplasm | 3.1.3.- | PHM8 [YER037W] or SDT1 [YGL224C] | 11934891, 23670538
uridine hydrolase | H2O + uridine -> D-ribose + uracil | cytoplasm | 3.2.2.3 | URH1 [YDR400W] | 23670538
NAD diphosphatase | H2O + NAD -> AMP + 2 H+ + NMN | peroxisome | 3.6.1.22 | NPY1 [YGL067W] | -
NAD kinase | ATP + NAD -> ADP + H+ + NADP(+) | cytoplasm | 2.7.1.23, 2.7.1.86 | YEF1 [YEL041W] or UTR1 [YJR049C] | 15978040
succinate-semialdehyde dehydrogenase (NADP) | H2O + NADP(+) + succinic semialdehyde -> 2 H+ + NADPH + succinate | cytoplasm | 1.2.1.16 | UGA2 [YBR006W] | 11031268
NAD kinase | ATP + NAD -> ADP + H+ + NADP(+) | mitochondrion | 2.7.1.23, 2.7.1.86 | YEF1 [YEL041W] or UTR1 [YJR049C] or POS5 [YPL188W] | 15978040
NAD nucleosidase nuclear | H2O + NAD -> ADP-ribose + H+ + nicotinamide | nucleus | 3.5.1.- | SIR2 [YDL042C] or HST4 [YDR191W] or HST1 [YOL068C] or HST3 [YOR025W] or HST2 [YPL015C] | 17482543
NAD synthase | ATP + deamido-NAD(+) + H2O + L-glutamine <-> AMP + diphosphate + H+ + L-glutamate + NAD | nucleus | 6.3.5.1 | QNS1 [YHR074W] | 12771147
NADH kinase | ATP + NADH -> ADP + H+ + NADPH | cytoplasm | 2.7.1.23, 2.7.1.86 | YEF1 [YEL041W] or UTR1 [YJR049C] | 15978040
NADH kinase mitochondrial | ATP + NADH -> ADP + H+ + NADPH | mitochondrion | 2.7.1.23, 2.7.1.86 | YEF1 [YEL041W] or UTR1 [YJR049C] or POS5 [YPL188W] | 15978040
NAPRtase | H+ + nicotinate + PRPP -> diphosphate + nicotinic acid D-ribonucleotide | mitochondrion | 6.3.4.21 | NPT1 [YOR209C] | -
nicotinamide-nucleotide adenylyltransferase | ATP + H+ + NMN -> diphosphate + NAD | nucleus | 2.7.7.1, 2.7.7.18 | NMA2 [YGR010W] or NMA1 [YLR328W] | 15078171
nicotinate-nucleotide diphosphorylase (carboxylating) | 2 H+ + PRPP + quinolinate -> CO2 + diphosphate + nicotinic acid D-ribonucleotide | cytoplasm | 2.4.2.19 | BNA6 [YFR047C] | -
nicotinate-nucleotide adenylyltransferase | ATP + H+ + nicotinic acid D-ribonucleotide -> deamido-NAD(+) + diphosphate | cytoplasm | 2.7.7.1, 2.7.7.18 | NMA2 [YGR010W] or NMA1 [YLR328W] | 15078171
NAD synthase | ATP + deamido-NAD(+) + H2O + L-glutamine -> AMP + diphosphate + H+ + L-glutamate + NAD | cytoplasm | 6.3.5.1 | QNS1 [YHR074W] | 12771147
nicotinate-nucleotide diphosphorylase (carboxylating) | 2 H+ + PRPP + quinolinate -> CO2 + diphosphate + nicotinic acid D-ribonucleotide | mitochondrion | 2.4.2.19 | BNA6 [YFR047C] | -
purine-nucleoside phosphorylase | nicotinamide ribose + phosphate -> alpha-D-ribose 1-phosphate(2-) + H+ + nicotinamide | cytoplasm | 2.4.2.1, 2.4.2.28, 3.2.2.3 | URH1 [YDR400W] and MEU1 [YLR017W] and PNP1 [YLR209C] | 17482543
nicotinamidase | H2O + nicotinamide -> ammonium + nicotinate | cytoplasm | 3.5.1.19 | PNC1 [YGL037C] | -
NAPRtase | H+ + nicotinate + PRPP -> diphosphate + nicotinic acid D-ribonucleotide | cytoplasm | 6.3.4.21 | NPT1 [YOR209C] | -
guanosine phosphorylase | guanosine + phosphate <-> alpha-D-ribose 1-phosphate(2-) + guanine | mitochondrion | 2.4.2.1 | PNP1 [YLR209C] | 23670538
ribosylnicotinamide kinase | ATP + nicotinamide ribose -> ADP + H+ + NMN | cytoplasm | 2.7.1.173, 2.7.1.22 | NRK1 [YNL129W] | 15137942
nicotinamide-nucleotide adenylyltransferase | ATP + H+ + NMN -> diphosphate + NAD | cytoplasm | 2.7.7.1, 2.7.7.18 | POF1 [YCL047C] or NMA1 [YLR328W] | 15078171